Novobiocin biosynthesis - Lactococcus lactis subsp. lactis IO-1
KEGG pathway lls00401
Organism: Lactococcus lactis subsp. lactis IO-1 (Prokaryotes > Bacteria > Bacilli > Lactococcus)
Derived from the reference map by orthology, which does not show that the pathway is active here.
Class: Metabolism > Biosynthesis of other secondary metabolites

Reactions:
* L-Tyrosine <=> 3-(4-Hydroxyphenyl)pyruvate. L-Tyrosine + 2-Oxoglutarate <=> 3-(4-Hydroxyphenyl)pyruvate + L-Glutamate (R00734, EC 2.6.1.9). Catalysed by histidinol-phosphate aminotransferase: hisC (lilo_1094).
* Prephenate => 3-(4-Hydroxyphenyl)pyruvate. Prephenate + NAD+ <=> 3-(4-Hydroxyphenyl)pyruvate + CO2 + NADH + H+ (R01728, EC 1.3.1.12). Catalysed by prephenate dehydrogenase: tyrA (lilo_1726).
